# Metabolic pathways - Hartmannibacter diazotrophicus (part 7 of 9)
KEGG pathway hdi01100
Organism: Hartmannibacter diazotrophicus (Prokaryotes > Bacteria > Alphaproteobacteria > Hartmannibacter)
The steps and any description are KEGG's general ones. This genome's genes are matched to them by orthology.

[Further reactions]
* D-Ribose 1,5-bisphosphate <=> 5-Phospho-alpha-D-ribose 1-diphosphate. D-Ribose 1,5-bisphosphate + ATP <=> 5-Phospho-alpha-D-ribose 1-diphosphate + ADP (R06836, EC 2.7.4.23). Catalysed by ribose 1,5-bisphosphokinase: phnN2 (HDIA_1782).
* (S)-Lactate <=> Lactoyl-CoA. Lactoyl-CoA + Propanoate <=> (S)-Lactate + Propanoyl-CoA (R01449, EC 2.8.3.1). Catalysed by propionate CoA-transferase: ydiF (HDIA_1070).
* Pyruvate <=> (R)-Lactate. (R)-Lactate + 2 Ferricytochrome c <=> Pyruvate + 2 Ferrocytochrome c + 2 H+ (R00197, EC 1.1.2.4). Catalysed by D-lactate dehydrogenase (cytochrome): HDIA_2884.
* Acetyl phosphate <=> Acetate. Acetyl phosphate + H2O <=> Acetate + Orthophosphate (R00317, EC 3.6.1.7). Catalysed by acylphosphatase: acyP (HDIA_2498).
* Pyruvate <=> Acetyl-CoA. Pyruvate + CoA + NAD+ <=> Acetyl-CoA + CO2 + NADH + H+ (R00209, EC 1.2.1.104). Catalysed by pyruvate dehydrogenase E1 component subunit alpha: acoA (HDIA_1537); pyruvate dehydrogenase E1 component subunit beta: bfmBAB (HDIA_1538); pyruvate dehydrogenase E1 component: aceE (HDIA_3882); dihydrolipoyl dehydrogenase: lpdC, lpd3; pyruvate dehydrogenase E2 component (dihydrolipoyllysine-residue acetyltransferase): pdhC (HDIA_1539).
* Pyruvate <=> (R)-Lactate. (R)-Lactate + NAD+ <=> Pyruvate + NADH + H+ (R00704, EC 1.1.1.28). Catalysed by D-lactate dehydrogenase (quinone): dld (HDIA_3734).
* Pyruvate <=> L-Cysteine. L-Cysteine + H2O <=> Hydrogen sulfide + Pyruvate + Ammonia (R00782, EC 4.4.1.13). Catalysed by cysteine-S-conjugate beta-lyase: metC.
* L-Cystine <=> Thiocysteine. L-Cystine + H2O <=> Pyruvate + Ammonia + Thiocysteine (R02408, EC 4.4.1.13). Catalysed by cysteine-S-conjugate beta-lyase: metC.
* L-Cysteate <=> 3-Sulfopyruvate. L-Cysteate + 2-Oxoglutarate <=> 3-Sulfopyruvate + L-Glutamate (R02433, EC 2.6.1.1). Catalysed by aspartate aminotransferase: HDIA_3464.
* Pyruvate <=> D-Alanine. D-Alanine + 2-Oxoglutarate <=> Pyruvate + D-Glutamate (R01148, EC 2.6.1.21). Catalysed by D-alanine transaminase: dat_2.
* D-Alanine <=> D-Alanyl-D-alanine. ATP + 2 D-Alanine <=> ADP + Orthophosphate + D-Alanyl-D-alanine (R01150, EC 6.3.2.4). Catalysed by D-alanine-D-alanine ligase: ddlB (HDIA_2974).
* Pyruvate <=> D-Alanine. D-Amino acid + Pyruvate <=> 2-Oxo acid + D-Alanine (R01344, EC 2.6.1.21). Catalysed by D-alanine transaminase: dat_2.
* Pyruvate <=> Mercaptopyruvate. Mercaptopyruvate + Thioredoxin <=> Hydrogen sulfide + Pyruvate + Thioredoxin disulfide (R03105, EC 2.8.1.2). Catalysed by thiosulfate/3-mercaptopyruvate sulfurtransferase: sseA (HDIA_1559).
* Pyruvate <=> Acetate. Pyruvate + Ubiquinone + H2O <=> Acetate + Ubiquinol + CO2 (R03145, EC 1.2.5.1). Catalysed by pyruvate dehydrogenase (quinone): poxB (HDIA_3736).
* 3-Sulfinylpyruvate <=> 3-Sulfino-L-alanine. 3-Sulfino-L-alanine + 2-Oxoglutarate <=> 3-Sulfinylpyruvate + L-Glutamate (R02619, EC 2.6.1.1). Catalysed by aspartate aminotransferase: HDIA_3464.
* L-Cysteine + [Enzyme]-cysteine <=> [Enzyme]-S-sulfanylcysteine. [Enzyme]-cysteine + L-Cysteine <=> [Enzyme]-S-sulfanylcysteine + L-Alanine (R07460, EC 2.8.1.7). Catalysed by cysteine desulfurase: nifS_1 (HDIA_0313), nifS_2 (HDIA_2959).
* Pyruvate <=> (R)-Lactate. (R)-Lactate + Quinone <=> Pyruvate + Hydroquinone (R11591, EC 1.1.5.12). Catalysed by D-lactate dehydrogenase (quinone): dld.
* Mercaptopyruvate <=> L-Cysteine. L-Cysteine + 2-Oxoglutarate <=> Mercaptopyruvate + Glutamate (R00896, EC 2.6.1.1). Catalysed by aspartate aminotransferase: HDIA_3464.
* Phosphoenolpyruvate <=> Pyruvate. Nucleoside triphosphate + Pyruvate <=> NDP + Phosphoenolpyruvate (R02320, EC 2.7.1.40). Catalysed by pyruvate kinase: ttuE.
* Glyoxylate <=> Glycolate. Glycolate + NAD+ <=> Glyoxylate + NADH + H+ (R00717, EC 1.1.1.26). Catalysed by glyoxylate reductase: HDIA_3757.
* 2-Oxoglutarate <=> Succinyl-CoA. 2-Oxoglutarate + CoA + NAD+ <=> Succinyl-CoA + CO2 + NADH + H+ (R08549, EC 1.2.1.105). Catalysed by 2-oxoglutarate dehydrogenase E1 component: sucA; dihydrolipoyl dehydrogenase: lpdC, lpd3; 2-oxoglutarate dehydrogenase E2 component (dihydrolipoamide succinyltransferase): sucB.
* D-Glutamate <=> D-Glutamine. D-Glutamine + H2O <=> D-Glutamate + Ammonia (R01579, EC 3.5.1.2). Catalysed by glutaminase: glsA; phosphoribosylformylglycinamidine synthase subunit PurQ / glutaminase: purQ.
* 2-Hydroxy-6-oxoocta-2,4,7-trienoate <=> 3-Vinylcatechol. 3-Vinylcatechol + Oxygen <=> 2-Hydroxy-6-oxoocta-2,4,7-trienoate (R05404, EC 1.13.11.2). Catalysed by catechol 2,3-dioxygenase: catE.
* 2-Methylpropanoyl-CoA <=> 2-Methylprop-2-enoyl-CoA. 2-Methylpropanoyl-CoA + Acceptor <=> 2-Methylprop-2-enoyl-CoA + Reduced acceptor (R02661, EC 1.3.8.7). Catalysed by acyl-CoA dehydrogenase: acdA.
* 2-Methylprop-2-enoyl-CoA <=> (S)-3-Hydroxyisobutyryl-CoA. 2-Methylprop-2-enoyl-CoA + H2O <=> (S)-3-Hydroxyisobutyryl-CoA (R04224, EC 4.2.1.17). Catalysed by 3-hydroxyacyl-CoA dehydrogenase / enoyl-CoA hydratase / 3-hydroxybutyryl-CoA epimerase: fadJ.
* (S)-3-Hydroxyisobutyrate <=> (S)-Methylmalonate semialdehyde. (S)-3-Hydroxyisobutyrate + NAD+ <=> (S)-Methylmalonate semialdehyde + NADH + H+ (R05066, EC 1.1.1.31). Catalysed by 3-hydroxyisobutyrate dehydrogenase: mmsB_2 (HDIA_4236).
* (S)-Methylmalonate semialdehyde <=> Propanoyl-CoA. (S)-Methylmalonate semialdehyde + CoA + NAD+ <=> Propanoyl-CoA + CO2 + NADH + H+ (R00935, EC 1.2.1.27). Catalysed by malonate-semialdehyde dehydrogenase (acetylating) / methylmalonate-semialdehyde dehydrogenase: mmsA.
* (S)-Methylmalonate semialdehyde <=> Methylmalonate. (S)-Methylmalonate semialdehyde + NAD+ + H2O <=> Methylmalonate + NADH + H+ (R03869, EC 1.2.1.3). Catalysed by aldehyde dehydrogenase (NAD+): aldA, puuC, ald_2.
* (S)-Methylmalonate semialdehyde <=> L-3-Aminoisobutanoate. L-Alanine + (S)-Methylmalonate semialdehyde <=> Pyruvate + L-3-Aminoisobutanoate (R04187, EC 2.6.1.18). Catalysed by beta-alanine--pyruvate transaminase: HDIA_1463, HDIA_3277.
* Phosphatidylcholine <=> Phosphatidate. Phosphatidylcholine + H2O <=> Phosphatidate + Choline (R01310, EC 3.1.4.4). Catalysed by phospholipase D1/2: cls (HDIA_2150).
* D-Phenylalanine <=> Phenylpyruvate. D-Phenylalanine + 2-Oxoglutarate <=> Phenylpyruvate + D-Glutamate (R01582, EC 2.6.1.21). Catalysed by D-alanine transaminase: dat_2.
* 2-Phenylacetamide <=> Phenylacetic acid. 2-Phenylacetamide + H2O <=> Phenylacetic acid + Ammonia (R02540, EC 3.5.1.4). Catalysed by amidase: nylA_1 (HDIA_0237), gatA_5 (HDIA_3085), gatA_6 (HDIA_3260), gatA_7 (HDIA_3589), nylA_2 (HDIA_3694).
* 3-Fumarylpyruvate <=> Fumarate + Pyruvate. 3-Fumarylpyruvate + H2O <=> Fumarate + Pyruvate (R01085, EC 3.7.1.20). Catalysed by fumarylpyruvate hydrolase: nagK (HDIA_0385).
* L-Phenylalanine <=> 2-Phenylacetamide. L-Phenylalanine + Oxygen <=> 2-Phenylacetamide + CO2 (R00698, EC 1.11.1.21). Catalysed by catalase-peroxidase: katG1 (HDIA_3867).
* 4-Hydroxyphenylacetate <=> 3,4-Dihydroxyphenylacetate. 4-Hydroxyphenylacetate + Oxygen + NADH + H+ <=> 3,4-Dihydroxyphenylacetate + NAD+ + H2O (R02698, EC 1.14.14.9). Catalysed by 4-hydroxyphenylacetate 3-monooxygenase: npcA (HDIA_0239).
* Mandelonitrile <=> Prunasin. Prunasin + H2O <=> Mandelonitrile + D-Glucose (R02558, EC 3.2.1.21). Catalysed by beta-glucosidase: bglX (HDIA_2393).
* Prunasin <=> Amygdalin. Prunasin + D-Glucose <=> Amygdalin + H2O (R02985, EC 3.2.1.21). Catalysed by beta-glucosidase: bglX.
* Quercetin <=> Isoquercitrin. Isoquercitrin + H2O <=> Quercetin + beta-D-Glucose (R13065, EC 3.2.1.21). Catalysed by beta-glucosidase: bglX.
* 4-Coumaryl alcohol <=> p-Hydroxyphenyl lignin (R04007, EC 1.11.1.21). Catalysed by catalase-peroxidase: katG1.
* Coniferyl alcohol <=> Guaiacyl lignin (R02596, EC 1.11.1.21). Catalysed by catalase-peroxidase: katG1.
* Sinapyl alcohol <=> Syringyl lignin (R03919, EC 1.11.1.21). Catalysed by catalase-peroxidase: katG1.
* Itaconate <=> Itaconyl-CoA. ATP + Itaconate + CoA <=> ADP + Orthophosphate + Itaconyl-CoA (R02404, EC 6.2.1.5). Catalysed by succinyl-CoA synthetase alpha subunit: sucD_3, sucD_4; succinyl-CoA synthetase beta subunit: sucC_2, sucC_3.
* 2-Deoxy-5-keto-D-gluconic acid 6-phosphate <=> 2-Deoxy-5-keto-D-gluconic acid. 2-Deoxy-5-keto-D-gluconic acid + ATP <=> 2-Deoxy-5-keto-D-gluconic acid 6-phosphate + ADP (R05661, EC 2.7.1.92). Catalysed by 5-dehydro-2-deoxygluconokinase: iolC_1 (HDIA_4576).
* D-Ribulose 5-phosphate <=> D-Ribulose. ATP + D-Ribulose <=> ADP + D-Ribulose 5-phosphate (R01526, EC 2.7.1.47). Catalysed by D-ribulokinase: HDIA_4570.
* D-Ribulose <=> Ribitol. Ribitol + NAD+ <=> D-Ribulose + NADH + H+ (R01895, EC 1.1.1.56). Catalysed by ribitol 2-dehydrogenase: rbtD_2 (HDIA_0679).
* GTP <=> GMP. GTP + H2O <=> GMP + Diphosphate (R00426, EC 3.6.1.9). Catalysed by nucleoside triphosphate diphosphatase: mazG.
* GTP <=> Guanosine 3'-diphosphate 5'-triphosphate. ATP + GTP <=> AMP + Guanosine 3'-diphosphate 5'-triphosphate (R00429, EC 2.7.6.5). Catalysed by GTP diphosphokinase / guanosine-3',5'-bis(diphosphate) 3'-diphosphatase: rsh (HDIA_2754).
* Guanosine 3'-diphosphate 5'-triphosphate <=> Guanosine 3',5'-bis(diphosphate). Guanosine 3'-diphosphate 5'-triphosphate + H2O <=> Guanosine 3',5'-bis(diphosphate) + Orthophosphate (R03409, EC 3.6.1.11, 3.6.1.40). Catalysed by exopolyphosphatase / guanosine-5'-triphosphate,3'-diphosphate pyrophosphatase: ppx (HDIA_1620), gppA (HDIA_2776).
* Guanosine 3',5'-bis(diphosphate) <=> GDP. Guanosine 3',5'-bis(diphosphate) + H2O <=> GDP + Diphosphate (R00336, EC 3.1.7.2). Catalysed by GTP diphosphokinase / guanosine-3',5'-bis(diphosphate) 3'-diphosphatase: rsh.
* GDP <=> GTP. GTP + Pyruvate <=> GDP + Phosphoenolpyruvate (R00430, EC 2.7.1.40). Catalysed by pyruvate kinase: ttuE.
* GTP <=> 3',5'-Cyclic GMP. GTP <=> 3',5'-Cyclic GMP + Diphosphate (R00434, EC 4.6.1.1). Catalysed by adenylate cyclase: cyaA_2 (HDIA_1950), HDIA_2174, cya (HDIA_2185), cyaA_3 (HDIA_2223), cyaA_4 (HDIA_2822), HDIA_3812, cyaA_5 (HDIA_3836), cyaA_6 (HDIA_4210), cyaA_7 (HDIA_P0071).
* Guanine <=> GMP. GMP + Diphosphate <=> Guanine + 5-Phospho-alpha-D-ribose 1-diphosphate (R01229, EC 2.4.2.22, 2.4.2.8). Catalysed by hypoxanthine phosphoribosyltransferase: hpt (HDIA_4372); xanthine phosphoribosyltransferase: gpt (HDIA_2550).
* Xanthine <=> Xanthosine 5'-phosphate. Xanthosine 5'-phosphate + Diphosphate <=> Xanthine + 5-Phospho-alpha-D-ribose 1-diphosphate (R02142, EC 2.4.2.22, 2.4.2.8). Catalysed by hypoxanthine phosphoribosyltransferase: hpt; xanthine phosphoribosyltransferase: gpt.
* Xanthosine 5'-phosphate <=> Xanthosine. Xanthosine 5'-phosphate + H2O <=> Xanthosine + Orthophosphate (R02719, EC 3.1.3.5). Catalysed by 5'/3'-nucleotidase: surE; 5'-nucleotidase / UDP-sugar diphosphatase: yfkN.
* Xanthosine <=> Xanthine. Xanthosine + Orthophosphate <=> Xanthine + alpha-D-Ribose 1-phosphate (R02297, EC 2.4.2.1). Catalysed by purine-nucleoside phosphorylase: punA.
* dGTP <=> dGMP. dGTP + H2O <=> dGMP + Diphosphate (R01855, EC 3.6.1.-). Catalysed by XTP/dITP diphosphohydrolase: HDIA_4804.
* dGTP <=> Deoxyguanosine. dGTP + H2O <=> Deoxyguanosine + Triphosphate (R01856, EC 3.1.5.1). Catalysed by dGTPase: dgt (HDIA_2405).
* Deoxyguanosine <=> dGMP. dGMP + H2O <=> Deoxyguanosine + Orthophosphate (R01968, EC 3.1.3.5, 3.1.3.89). Catalysed by 5'/3'-nucleotidase: surE; 5'-nucleotidase: HDIA_1180; 5'-nucleotidase / UDP-sugar diphosphatase: yfkN.
* Deoxyguanosine <=> Guanine. Deoxyguanosine + Orthophosphate <=> Guanine + 2-Deoxy-D-ribose 1-phosphate (R01969, EC 2.4.2.1). Catalysed by purine-nucleoside phosphorylase: punA.
* Dihydrofolate <=> Folate. Dihydrofolate + NAD+ <=> Folate + NADH + H+ (R02235, EC 1.5.1.3). Catalysed by dihydrofolate reductase: dhfrIII.
* Folate <=> Tetrahydrofolate. Tetrahydrofolate + 2 NAD+ <=> Folate + 2 NADH + 2 H+ (R00937, EC 1.5.1.3). Catalysed by dihydrofolate reductase: dhfrIII.
* Folinic acid <=> 5,10-Methenyltetrahydrofolate. ATP + Folinic acid + H+ <=> ADP + Orthophosphate + 5,10-Methenyltetrahydrofolate (R02301, EC 6.3.3.2). Catalysed by 5-formyltetrahydrofolate cyclo-ligase: HDIA_3221, HDIA_3226, HDIA_3437, HDIA_3630.
* Tetrahydrofolate <=> 10-Formyltetrahydrofolate. L-Methionyl-tRNA + 10-Formyltetrahydrofolate <=> Tetrahydrofolate + N-Formylmethionyl-tRNA (R03940, EC 2.1.2.9). Catalysed by methionyl-tRNA formyltransferase: fmt_1 (HDIA_0108), fmt_2 (HDIA_4740).
* Tetrahydrofolate <=> 5,10-Methenyltetrahydrofolate. 5'-Phosphoribosylglycinamide + 5,10-Methenyltetrahydrofolate + H2O <=> 5'-Phosphoribosyl-N-formylglycinamide + Tetrahydrofolate (R04326, EC 2.1.2.2). Catalysed by phosphoribosylglycinamide formyltransferase 1: purN.
* Folate <=> Tetrahydrofolate. Tetrahydrofolate + 2 NADP+ <=> Folate + 2 NADPH + 2 H+ (R00940, EC 1.5.1.3). Catalysed by dihydrofolate reductase: dhfrIII.
* Dihydrofolate <=> Folate. Dihydrofolate + NADP+ <=> Folate + NADPH + H+ (R02236, EC 1.5.1.3). Catalysed by dihydrofolate reductase: dhfrIII.
* L-Methionine <=> Methanethiol. O-Acetyl-L-homoserine + Methanethiol <=> L-Methionine + Acetate (R00651, EC 2.5.1.49). Catalysed by O-acetylhomoserine (thiol)-lyase: mdeA_1 (HDIA_2430).
* Methanethiol <=> Hydrogen sulfide. Methanethiol + Oxygen + H2O <=> Hydrogen sulfide + Formaldehyde + Hydrogen peroxide (R01851, EC 1.8.3.4). Catalysed by methanethiol oxidase: HDIA_0579.
* Thiosulfate <=> Sulfite. Thiosulfate + Cyanide ion <=> Sulfite + Thiocyanate (R01931, EC 2.8.1.1). Catalysed by thiosulfate/3-mercaptopyruvate sulfurtransferase: sseA.
* AMP <=> Adenine. AMP + H2O <=> Adenine + D-Ribose 5-phosphate (R00182, EC 3.2.2.4). Catalysed by AMP nucleosidase: amn (HDIA_1132).
* Adenosine <=> Adenine. Adenosine + Orthophosphate <=> Adenine + alpha-D-Ribose 1-phosphate (R01561, EC 2.4.2.1). Catalysed by purine-nucleoside phosphorylase: punA; purine-nucleoside/S-methyl-5'-thioadenosine phosphorylase / adenosine deaminase: yfiH.
* ATP <=> AMP. ATP + H2O <=> AMP + Diphosphate (R00087, EC 3.6.1.9). Catalysed by nucleoside triphosphate diphosphatase: mazG.
* ATP <=> 3',5'-Cyclic AMP. ATP <=> 3',5'-Cyclic AMP + Diphosphate (R00089, EC 4.6.1.1). Catalysed by adenylate cyclase: cyaA_2, HDIA_2174, cya, cyaA_3, cyaA_4, HDIA_3812, cyaA_5, cyaA_6, cyaA_7.
* 3',5'-Cyclic AMP <=> AMP. 3',5'-Cyclic AMP + H2O <=> AMP (R00191, EC 3.1.4.53). Catalysed by 3',5'-cyclic-AMP phosphodiesterase: HDIA_3074.
* dATP <=> dADP. dATP + Pyruvate <=> dADP + Phosphoenolpyruvate (R01138, EC 2.7.1.40). Catalysed by pyruvate kinase: ttuE.
* dADP <=> dAMP. ATP + dAMP <=> ADP + dADP (R01547, EC 2.7.4.3). Catalysed by adenylate kinase: adk.
* dAMP <=> Deoxyadenosine. dAMP + H2O <=> Deoxyadenosine + Orthophosphate (R02088, EC 3.1.3.5, 3.1.3.89). Catalysed by 5'/3'-nucleotidase: surE; 5'-nucleotidase: HDIA_1180; 5'-nucleotidase / UDP-sugar diphosphatase: yfkN.
* Deoxyadenosine <=> Deoxyinosine. Deoxyadenosine + H2O <=> Deoxyinosine + Ammonia (R02556, EC 3.5.4.4). Catalysed by adenosine deaminase: HDIA_0667.
* Deoxyadenosine <=> Adenine. Deoxyadenosine + Orthophosphate <=> Adenine + 2-Deoxy-D-ribose 1-phosphate (R02557, EC 2.4.2.1). Catalysed by purine-nucleoside phosphorylase: punA.
* Methanesulfonic acid <=> Sulfite. Methanesulfonic acid + NADH + H+ + Oxygen <=> Formaldehyde + NAD+ + Sulfite + H2O (R09513, EC 1.14.13.111). Catalysed by toluene monooxygenase electron transfer component: carAd.
* Methanesulfonic acid <=> Sulfite. Methanesulfonic acid + Reduced FMN + Oxygen <=> FMN + Sulfite + H2O + Formaldehyde (R10206, EC 1.14.14.34, 1.14.14.5). Catalysed by FMN reductase: ssuE (HDIA_P0112).
* L-Methionine <=> Methanethiol. L-Methionine + H2O <=> Methanethiol + Ammonia + 2-Oxobutanoate (R00654, EC 4.4.1.11). Catalysed by methionine-gamma-lyase: mdeA_3 (HDIA_4487).
* Cob(I)yrinate a,c diamide <=> Adenosyl cobyrinate a,c diamide. Cob(I)yrinate a,c diamide + ATP <=> Adenosyl cobyrinate a,c diamide + Triphosphate (R05220, EC 2.5.1.17). Catalysed by cob(I)alamin adenosyltransferase: HDIA_4410; cob(I)alamin adenosyltransferase: cobO.
* Hypoxanthine <=> Adenine. Adenine + H2O <=> Hypoxanthine + Ammonia (R01244, EC 3.5.4.2). Catalysed by adenine deaminase: adeC (HDIA_1557).
* Hypoxanthine <=> Deoxyinosine. Deoxyinosine + Orthophosphate <=> Hypoxanthine + 2-Deoxy-D-ribose 1-phosphate (R02748, EC 2.4.2.1). Catalysed by purine-nucleoside phosphorylase: punA.
* IMP <=> Hypoxanthine. IMP + Diphosphate <=> Hypoxanthine + 5-Phospho-alpha-D-ribose 1-diphosphate (R01132, EC 2.4.2.8). Catalysed by hypoxanthine phosphoribosyltransferase: hpt.
* Dimethylallyl diphosphate <=> tRNA containing 6-isopentenyladenosine. Dimethylallyl diphosphate + tRNA adenine <=> Diphosphate + tRNA containing 6-isopentenyladenosine (R01122, EC 2.5.1.75). Catalysed by tRNA dimethylallyltransferase: miaA (HDIA_2868).
* alpha-D-Glucose <=> D-Fructose (R00878, EC 5.3.1.5). Catalysed by xylose isomerase: xylA_1 (HDIA_1281).
* D-Fructose <=> D-Fructose 6-phosphate. ATP + D-Fructose <=> ADP + D-Fructose 6-phosphate (R00760, EC 2.7.1.4). Catalysed by fructokinase: rbsK_2 (HDIA_1278).
* D-Fructose 1-phosphate <=> Glycerone phosphate. D-Fructose 1-phosphate <=> Glycerone phosphate + D-Glyceraldehyde (R02568, EC 4.1.2.13). Catalysed by fructose-bisphosphate aldolase, class II: fda, fbaA.
* D-Mannose <=> D-Mannose 6-phosphate. Protein N(pi)-phospho-L-histidine + D-Mannose <=> Protein histidine + D-Mannose 6-phosphate (R02630, EC 2.7.1.191). Catalysed by mannose PTS system EIIA component: manX (HDIA_4850).
* alpha-D-Glucose <=> beta-D-Glucose (R01602, EC 5.1.3.3). Catalysed by aldose 1-epimerase: mro.
* beta-D-Glucose <=> beta-D-Glucose 6-phosphate. ATP + beta-D-Glucose <=> ADP + beta-D-Glucose 6-phosphate (R01600, EC 2.7.1.2). Catalysed by glucokinase: glk.
* alpha-D-Glucose <=> Dextrin. Dextrin + H2O <=> D-Glucose + Dextrin (R01791, EC 3.2.1.3). Catalysed by glucoamylase: amyD (HDIA_2395).
* CTP <=> CMP. CTP + H2O <=> CMP + Diphosphate (R00515, EC 3.6.1.9, 3.6.1.-). Catalysed by nucleoside triphosphate diphosphatase: mazG; nucleoside triphosphate pyrophosphatase: yhdE (HDIA_0793), maf (HDIA_4651).
* CMP <=> Cytidine. CMP + H2O <=> Cytidine + Orthophosphate (R00511, EC 3.1.3.5). Catalysed by 5'/3'-nucleotidase: surE; 5'-nucleotidase / UDP-sugar diphosphatase: yfkN.
* Cytidine <=> Uridine. Cytidine + H2O <=> Uridine + Ammonia (R01878, EC 3.5.4.5). Catalysed by cytidine deaminase: cdd (HDIA_0660).
* Uracil <=> Cytosine. Cytosine + H2O <=> Uracil + Ammonia (R00974, EC 3.5.4.1). Catalysed by cytosine/creatinine deaminase: codA_1 (HDIA_3048), codA_2 (HDIA_3395), codA_3 (HDIA_4702).
* Uracil <=> Pseudouridine 5'-phosphate. Uracil + D-Ribose 5-phosphate <=> Pseudouridine 5'-phosphate + H2O (R01055, EC 4.2.1.70). Catalysed by pseudouridylate synthase: psuG (HDIA_3920).
* CDP <=> CMP. ATP + CMP <=> ADP + CDP (R00512, EC 2.7.4.25). Catalysed by CMP/dCMP kinase: cmk (HDIA_4584).
* dCTP <=> dUTP. dCTP + H2O <=> dUTP + Ammonia (R02325, EC 3.5.4.13). Catalysed by dCTP deaminase: dcd (HDIA_0575).
* dUDP <=> dUMP. ATP + dUMP <=> ADP + dUDP (R02098, EC 2.7.4.9). Catalysed by dTMP kinase: tmk.
* L-Lysine <=> (3S)-3,6-Diaminohexanoate (R00461, EC 5.4.3.2). Catalysed by lysine 2,3-aminomutase: kamA (HDIA_4097).
* D-Lysine <=> 6-Amino-2-oxohexanoate. D-Lysine + 2-Oxo acid <=> 6-Amino-2-oxohexanoate + D-Amino acid (R02851, EC 2.6.1.21). Catalysed by D-alanine transaminase: dat_2.
* L-Serine <=> Dehydroalanine. L-Serine <=> Dehydroalanine + H2O (R00590, EC 4.3.1.17). Catalysed by L-serine dehydratase: sdaA.
* L-Serine <=> 5,10-Methylenetetrahydromethanopterin. L-Serine + 5,6,7,8-Tetrahydromethanopterin <=> 5,10-Methylenetetrahydromethanopterin + Glycine + H2O (R09099, EC 2.1.2.1). Catalysed by glycine hydroxymethyltransferase: glyA1_1, glyA1_2.
* N-Acetyl-D-glucosamine <=> N-Acetyl-alpha-D-glucosamine 1-phosphate. N-Acetyl-D-glucosamine + ATP <=> N-Acetyl-alpha-D-glucosamine 1-phosphate + ADP (R08968, EC 2.7.1.162, 2.7.1.-). Catalysed by N-acetylmuramate 1-kinase: HDIA_0030.
* Chitobiose <=> N-Acetyl-D-glucosamine. Chitobiose + H2O <=> 2 N-Acetyl-D-glucosamine (R00022, EC 3.2.1.52). Catalysed by beta-N-acetylhexosaminidase: nagZ (HDIA_2408).
* Uroporphyrinogen I <=> Coproporphyrinogen I. Uroporphyrinogen I <=> Coproporphyrinogen I + 4 CO2 (R04972, EC 4.1.1.37). Catalysed by uroporphyrinogen decarboxylase: hemE.
* Heme <=> Heme O. Heme + H2O + trans,trans-Farnesyl diphosphate <=> Heme O + Diphosphate (R07411, EC 2.5.1.141). Catalysed by heme o synthase: ctaB (HDIA_1116).
* Heme O <=> Heme A. Heme O + H2O + 2 Acceptor <=> Heme A + 2 Reduced acceptor (R07412, EC 1.17.99.9). Catalysed by heme a synthase: ctaA (HDIA_1571).
* Hydroxyproline <=> L-1-Pyrroline-3-hydroxy-5-carboxylate. Hydroxyproline + NAD+ <=> L-1-Pyrroline-3-hydroxy-5-carboxylate + NADH + H+ (R03291, EC 1.5.1.2). Catalysed by pyrroline-5-carboxylate reductase: proC.
* Hydroxyproline <=> L-1-Pyrroline-3-hydroxy-5-carboxylate. Hydroxyproline + NADP+ <=> L-1-Pyrroline-3-hydroxy-5-carboxylate + NADPH + H+ (R03293, EC 1.5.1.2). Catalysed by pyrroline-5-carboxylate reductase: proC.
* L-Proline <=> D-Proline (R01255, EC 5.1.1.4). Catalysed by proline racemase: HDIA_0807, HDIA_0812, HDIA_0815.
* alpha-D-Ribose 1-phosphate <=> D-Ribose 5-phosphate (R01057, EC 5.4.2.2, 5.4.2.7). Catalysed by phosphoglucomutase: pgm; phosphopentomutase: deoB (HDIA_0663); phosphomannomutase / phosphoglucomutase: algC.
* UMP <=> UTP. UTP + H2O <=> UMP + Diphosphate (R00662, EC 3.6.1.9, 3.6.1.-). Catalysed by nucleoside triphosphate diphosphatase: mazG; nucleoside triphosphate pyrophosphatase: yhdE, maf.
* UMP <=> Uridine. UMP + H2O <=> Uridine + Orthophosphate (R00963, EC 3.1.3.5). Catalysed by 5'/3'-nucleotidase: surE; 5'-nucleotidase / UDP-sugar diphosphatase: yfkN.
* UMP <=> Uracil. UMP + Diphosphate <=> Uracil + 5-Phospho-alpha-D-ribose 1-diphosphate (R00966, EC 2.4.2.9). Catalysed by uracil phosphoribosyltransferase: upp (HDIA_0670).
* Thiamin diphosphate <=> Thiamin triphosphate. Thiamin diphosphate + ADP <=> Thiamin triphosphate + AMP (R11319, EC 2.7.4.3). Catalysed by adenylate kinase: adk.
* Inositol 1-phosphate <=> myo-Inositol. Inositol 1-phosphate + H2O <=> myo-Inositol + Orthophosphate (R01185, EC 3.1.3.25). Catalysed by myo-inositol-1(or 4)-monophosphatase: cysQ_1, suhB_1, suhB_2.
* myo-Inositol <=> 2,4,6/3,5-Pentahydroxycyclohexanone. myo-Inositol + NAD+ <=> 2,4,6/3,5-Pentahydroxycyclohexanone + NADH + H+ (R01183, EC 1.1.1.18). Catalysed by myo-inositol 2-dehydrogenase / D-chiro-inositol 1-dehydrogenase: idhA (HDIA_1422).
* 2,4,6/3,5-Pentahydroxycyclohexanone <=> 3D-3,5/4-Trihydroxycyclohexane-1,2-dione. 2,4,6/3,5-Pentahydroxycyclohexanone <=> 3D-3,5/4-Trihydroxycyclohexane-1,2-dione + H2O (R02782, EC 4.2.1.44). Catalysed by inosose dehydratase: iolE_3 (HDIA_4577).
* 3D-3,5/4-Trihydroxycyclohexane-1,2-dione <=> 5-Deoxy-D-glucuronate. 3D-3,5/4-Trihydroxycyclohexane-1,2-dione + H2O <=> 5-Deoxy-D-glucuronate (R08603, EC 3.7.1.22). Catalysed by 3D-(3,5/4)-trihydroxycyclohexane-1,2-dione acylhydrolase (decyclizing): iolD (HDIA_0249).
* 5-Deoxy-D-glucuronate <=> 2-Deoxy-5-keto-D-gluconic acid (R08503, EC 5.3.1.30). Catalysed by 5-deoxy-glucuronate isomerase: iolB (HDIA_0250).
* Menaquinone <=> Menaquinol. Menaquinone + H+ + NADH <=> Menaquinol + NAD+ (R02964, EC 1.6.5.2). Catalysed by NAD(P)H dehydrogenase (quinone): wrbA (HDIA_3374); NAD(P)H dehydrogenase (quinone): qorB (HDIA_0259).
* 4-Hydroxybenzoate <=> 3,4-Dihydroxybenzoate. 4-Hydroxybenzoate + Oxygen + NADPH + H+ <=> 3,4-Dihydroxybenzoate + NADP+ + H2O (R01298, EC 1.14.13.2). Catalysed by p-hydroxybenzoate 3-monooxygenase: pobA (HDIA_0292).
* 2-Polyprenyl-6-methoxyphenol <=> 2-Polyprenyl-6-methoxy-1,4-benzoquinone. 2-Polyprenyl-6-methoxyphenol + Oxygen <=> 2-Polyprenyl-6-methoxy-1,4-benzoquinone + H2O (R08773, EC 1.14.13.-). Catalysed by 2-octaprenyl-6-methoxyphenol hydroxylase: ubiF, ubiH.
* 2-Polyprenyl-6-methoxy-1,4-benzoquinone <=> 2-Polyprenyl-3-methyl-6-methoxy-1,4-benzoquinone. 2-Polyprenyl-6-methoxy-1,4-benzoquinone + S-Adenosyl-L-methionine <=> 2-Polyprenyl-3-methyl-6-methoxy-1,4-benzoquinone + S-Adenosyl-L-homocysteine (R08774). Catalysed by demethylmenaquinone methyltransferase / 2-methoxy-6-polyprenyl-1,4-benzoquinol methylase: ubiE_2.
* Links Ubiquinol and Ubiquinone. 2 Ubiquinol + Oxygen + 4 H+ <=> 2 Ubiquinone + 2 H2O + 4 H+ (R11325, EC 7.1.1.7). Catalysed by cytochrome bd ubiquinol oxidase subunit I: cydA (HDIA_1235); cytochrome bd ubiquinol oxidase subunit II: cydB (HDIA_1234).
* Links Ubiquinol and Ubiquinone. 2 Ubiquinol + Oxygen + 8 H+ <=> 2 Ubiquinone + 2 H2O + 8 H+ (R11335, EC 7.1.1.3). Catalysed by cytochrome o ubiquinol oxidase subunit II: cyoA (HDIA_4524); cytochrome o ubiquinol oxidase subunit I: cyoB (HDIA_4523).
* meso-2,6-Diaminoheptanedioate <=> UDP-N-acetylmuramoyl-L-alanyl-gamma-D-glutamyl-meso-2,6-diaminopimelate. ATP + UDP-N-acetylmuramoyl-L-alanyl-D-glutamate + meso-2,6-Diaminoheptanedioate <=> ADP + Orthophosphate + UDP-N-acetylmuramoyl-L-alanyl-gamma-D-glutamyl-meso-2,6-diaminopimelate (R02788, EC 6.3.2.13). Catalysed by MurE/MurF fusion protein: murE (HDIA_2981).
* UDP-N-acetylmuramoyl-L-alanyl-gamma-D-glutamyl-meso-2,6-diaminopimelate <=> UDP-N-acetylmuramoyl-L-alanyl-D-glutamyl-6-carboxy-L-lysyl-D-alanyl-D-alanine. ATP + UDP-N-acetylmuramoyl-L-alanyl-gamma-D-glutamyl-meso-2,6-diaminopimelate + D-Alanyl-D-alanine <=> ADP + Orthophosphate + UDP-N-acetylmuramoyl-L-alanyl-D-glutamyl-6-carboxy-L-lysyl-D-alanyl-D-alanine (R04617, EC 6.3.2.10). Catalysed by MurE/MurF fusion protein: murE.
* UDP-N-acetylmuramoyl-L-alanyl-D-glutamyl-6-carboxy-L-lysyl-D-alanyl-D-alanine <=> Undecaprenyl-diphospho-N-acetylmuramoyl-L-alanyl-D-glutamyl-meso-2,6-diaminopimeloyl-D-alanyl-D-alanine. UDP-N-acetylmuramoyl-L-alanyl-D-glutamyl-6-carboxy-L-lysyl-D-alanyl-D-alanine + di-trans,poly-cis-Undecaprenyl phosphate <=> UMP + Undecaprenyl-diphospho-N-acetylmuramoyl-L-alanyl-D-glutamyl-meso-2,6-diaminopimeloyl-D-alanyl-D-alanine (R05630, EC 2.7.8.13). Catalysed by phospho-N-acetylmuramoyl-pentapeptide-transferase: mraY (HDIA_2980).
* Undecaprenyl-diphospho-N-acetylmuramoyl-L-alanyl-D-glutamyl-meso-2,6-diaminopimeloyl-D-alanyl-D-alanine <=> Undecaprenyl-diphospho-N-acetylmuramoyl-(N-acetylglucosamine)-L-alanyl-D-glutamyl-meso-2,6-diaminopimeloyl-D-alanyl-D-alanine. Undecaprenyl-diphospho-N-acetylmuramoyl-L-alanyl-D-glutamyl-meso-2,6-diaminopimeloyl-D-alanyl-D-alanine + UDP-N-acetyl-alpha-D-glucosamine <=> Undecaprenyl-diphospho-N-acetylmuramoyl-(N-acetylglucosamine)-L-alanyl-D-glutamyl-meso-2,6-diaminopimeloyl-D-alanyl-D-alanine + UDP (R05032, EC 2.4.1.227). Catalysed by UDP-N-acetylglucosamine--N-acetylmuramyl-(pentapeptide) pyrophosphoryl-undecaprenol N-acetylglucosamine transferase: murG (HDIA_2977).
* UDP-glucose <=> D-Glucose 1-phosphate. UDP-glucose + H2O <=> UMP + D-Glucose 1-phosphate (R00287, EC 3.6.1.9). Catalysed by nucleoside triphosphate diphosphatase: mazG.
* Sucrose <=> D-Glucose + D-Fructose. Sucrose + H2O <=> D-Fructose + D-Glucose (R00801, EC 3.2.1.20). Catalysed by alpha-glucosidase: malL_1 (HDIA_0011), malL_2 (HDIA_3834).
* UDP-glucose <=> alpha,alpha'-Trehalose 6-phosphate. UDP-glucose + alpha-D-Glucose 6-phosphate <=> UDP + alpha,alpha'-Trehalose 6-phosphate (R02737, EC 2.4.1.15). Catalysed by trehalose 6-phosphate synthase: otsA (HDIA_4105).
* alpha,alpha'-Trehalose 6-phosphate <=> alpha,alpha-Trehalose. alpha,alpha'-Trehalose 6-phosphate + H2O <=> alpha,alpha-Trehalose + Orthophosphate (R02778, EC 3.1.3.12). Catalysed by trehalose 6-phosphate phosphatase: otsB (HDIA_4107).
* UDP-glucose <=> Cellulose. UDP-glucose + Cellulose <=> UDP + Cellulose (R02889, EC 2.4.1.12). Catalysed by cellulose synthase (UDP-forming): bcsA (HDIA_4543).
* Cellobiose <=> D-Glucose. Cellobiose + H2O <=> 2 D-Glucose (R00306, EC 3.2.1.21). Catalysed by beta-glucosidase: bglX.
* Cellulose <=> Cellodextrin. Cellulose + H2O <=> Cellulose + Cellodextrin (R11307, EC 3.2.1.4). Catalysed by endoglucanase: cel-3 (HDIA_1267).
* Cellodextrin <=> Cellobiose. Cellodextrin + (n-2) H2O <=> (n-2) D-Glucose + Cellobiose (R02887, EC 3.2.1.21). Catalysed by beta-glucosidase: bglX.
* Cellodextrin <=> Cellobiose (R11308, EC 3.2.1.4). Catalysed by endoglucanase: cel-3.
* beta-D-Glucoside <=> D-Glucose. beta-D-Glucoside + H2O <=> D-Glucose + ROH (R03527, EC 3.2.1.21). Catalysed by beta-glucosidase: bglX.
* D-Glucuronolactone <=> D-Glucarate. D-Glucuronolactone + NAD+ + 2 H2O <=> D-Glucarate + NADH + H+ (R02957, EC 1.2.1.3). Catalysed by aldehyde dehydrogenase (NAD+): aldA, puuC, ald_2.
